A KEGG organism pathway
Organism: Streptomyces sp. SAT1 (Prokaryotes > Bacteria > Actinomycetota > Streptomyces)
Genes are placed on KEGG's reference pathway by orthology. The organism may not use every step.

Reactions
Anthraniloyl-CoA => 2-Methylquinolin-4-ol. Anthraniloyl-CoA + 2 Malonyl-CoA <=> 2-Methylquinolin-4-ol + 3 CO2 + 3 CoA (R12049, EC 2.3.1.-). Catalysed by acyl carrier protein: A8713_09340.
Phosphoenolpyruvate <=> 3-Phosphonopyruvate (R00661, EC 5.4.2.9). Catalysed by phosphoenolpyruvate phosphomutase: A8713_00495.
3-Phosphonopyruvate => Phosphonoacetaldehyde. 3-Phosphonopyruvate <=> Phosphonoacetaldehyde + CO2 (R04053, EC 4.1.1.82). Catalysed by phosphonopyruvate decarboxylase: A8713_00490.
1-Deoxypentalenate => Pentalenate. 1-Deoxypentalenate + Reduced ferredoxin + Oxygen <=> Pentalenate + Oxidized ferredoxin + H2O (R10158, EC 1.14.15.11). Catalysed by pentalenic acid synthase: A8713_29350.
O-Phospho-L-serine => N-[(2S)-2-Amino-2-carboxyethyl]-L-glutamate. O-Phospho-L-serine + L-Glutamate <=> N-[(2S)-2-Amino-2-carboxyethyl]-L-glutamate + Orthophosphate (R11705, EC 2.5.1.140). Catalysed by N-(2-amino-2-carboxyethyl)-L-glutamate synthase: A8713_03085.

This pathway is Biosynthesis of various antibiotics - Streptomyces sp. SAT1.
KEGG pathway strt00998
Class: Metabolism > Biosynthesis of other secondary metabolites
